Enterococcus_faecalis (RamanLab/Metabolic-Modelling-of-the-ISS-Microbiome): Fructose and mannose metabolism
Organism: Enterococcus faecalis
7 reactions and 9 genes.
The model file names no subsystems; reactions are grouped by the subsystem or pathway that their identifiers have in BiGG, VMH, KEGG or MetaCyc, so a group may be only a fragment of its pathway.

1. ATP:D-fructose-1-phosphate 6-phosphotransferase (rxn01492_c0), EC 2.7.1.56
   ATP + D-fructose-1-phosphate <-> ADP + H+ + D-fructose-1,6-bisphosphate  (cytosol)
   Genes: EF0718 and EF1806 and EF0693

2. D-sorbitol-6-phosphate:NAD 2-oxidoreductase (rxn03886_c0), EC 1.1.1.140
   NAD + Sorbitol 6-phosphate <-> NADH + H+ + D-fructose-6-phosphate  (cytosol)
   Genes: EF3310

3. D-Fructose 1-phosphate D-glyceraldehyde-3-phosphate-lyase (rxn01870_c0), EC 4.1.2.13
   D-fructose-1-phosphate <-> Glycerone-phosphate + D-Glyceraldehyde  (cytosol)
   Genes: EF1167

4. L-Rhamnulose-1-phosphate lactaldehyde-lyase (rxn01621_c0), EC 4.1.2.19
   L-Rhamnulose 1-phosphate <-> Glycerone-phosphate + L-Lactaldehyde  (cytosol)
   Genes: EF0435

5. L-Rhamnose ketol-isomerase (rxn01761_c0), EC 5.3.1.14
   L-Rhamnose <-> L-Rhamnulose  (cytosol)
   Genes: EF0434

6. ATP:L-rhamnulose 1-phosphotransferase (rxn02161_c0), EC 2.7.1.5
   ATP + L-Rhamnulose <-> ADP + H+ + L-Rhamnulose 1-phosphate  (cytosol)
   Genes: EF0433

7. D-Mannose 6-phosphate 1,6-phosphomutase (rxn01329_c0), EC 5.4.2.8
   D-mannose-6-phosphate <-> D-Mannose1-phosphate  (cytosol)
   Genes: EF2425